GDP-mannosebiosynthesisII in an organism or community that the file does not name
Subsystem of PlantCoreMetabolism v2.0.0 (ljs1002/A-role-for-fermentation-in-aerobic-conditions-as-revealed-by-computational-analysis), a genome-scale metabolic model of an organism or community that the file does not name. It holds 4 reactions.

1. 2.7.7.13-RXN:Mannose-1-phosphate guanylyltransferase
   MANNOSE-1P + 0.35 aGTP + 0.65 GTP + H+ → GDP-MANNOSE + 0.35 aPPI + 0.65 PPi  (cytoplasm)

2. PGLUCISOM-RXN:Glucose-6-phosphate isomerase, EC 5.3.1.9
   GLC-6-P ⇌ FRUCTOSE-6P  (cytoplasm)

3. MANNPISOM-RXN:Mannose-6-phosphate isomerase, EC 5.3.1.8
   FRUCTOSE-6P ⇌ MANNOSE-6P  (cytoplasm)

4. PGLUCISOM-RXN:Glucose-6-phosphate isomerase, EC 5.3.1.9
   GLC-6-P ⇌ FRUCTOSE-6P  (plastid)